Peptidoglycan biosynthesis in Cereibacter sphaeroides ATCC 17025
Subsystem of KBase model GCF_000016405.1, a genome-scale metabolic model of Cereibacter sphaeroides ATCC 17025. It holds 7 reactions and 4 genes.
The model file names no subsystems; reactions are grouped by the subsystem or pathway that their identifiers have in BiGG, VMH, KEGG or MetaCyc, so a group may be only a fragment of its pathway.

reaction | equation | compartment | EC | gene rule | PMID
Undecaprenyl-diphosphate phosphohydrolase | H2O + Bactoprenyl diphosphate → Phosphate + 2 H+ + Undecaprenylphosphate | cytosol | 3.6.1.27 | RSPH17025_RS14145 | -
UDPMurAc(oyl-L-Ala-D-gamma-Glu-L-Lys-D-Ala-D-Ala):undecaprenyl-phosphate phospho-N-acetylmuramoyl-pentapeptide-transferase | Undecaprenylphosphate + UDPMurAc(oyl-L-Ala-D-gamma-Glu-L-Lys-D-Ala-D-Ala) ⇌ UMP + MurAc(oyl-L-Ala-D-gamma-Glu-L-Lys-D-Ala-D-Ala)-diphospho- undecaprenol | cytosol | 2.7.8.13 | RSPH17025_RS03515 | -
UDP-N-acetylmuramoyl-L-alanyl-gamma-D-glutamyl-meso-2,6-diaminopimeloyl-D-alanyl-D-alanine:undecaprenyl-phosphate phospho-N-acetylmuramoyl-pentapeptide-transferase | Undecaprenylphosphate + UDP-N-acetylmuramoyl-L-alanyl-D-glutamyl-6-carboxy-L-lysyl-D-alanyl- D-alanine ⇌ UMP + Undecaprenyl-diphospho-N-acetylmuramoyl-L-alanyl-D-glutamyl-meso-2-6-diaminopimeloyl-D-alanyl-D-alanine | cytosol | 2.7.8.13 | RSPH17025_RS03515 | -
UDP-N-acetyl-D-glucosamine:undecaprenyl-diphospho-N-acetylmuramoyl-L-alanyl-gamma-D-glutamyl-meso-2,6-diaminopimeloyl-D-alanyl-D-alanine 4-beta-N-acetylglucosaminlytransferase | UDP-N-acetylglucosamine + Undecaprenyl-diphospho-N-acetylmuramoyl-L-alanyl-D-glutamyl-meso-2-6-diaminopimeloyl-D-alanyl-D-alanine ⇌ UDP + Undecaprenyl-diphospho-N-acetylmuramoyl--N-acetylglucosamine-L-ala-D-glu-meso-2-6-diaminopimeloyl-D-ala-D-ala | cytosol | 2.4.1.227 | RSPH17025_RS03540 | -
Undecaprenyl-diphospho-N-acetylmuramoyl-(N-acetylglucosamine)- | ATP + NH3 + Undecaprenyl-diphospho-N-acetylmuramoyl--N-acetylglucosamine-L-ala-D-glu-meso-2-6-diaminopimeloyl-D-ala-D-ala → ADP + Phosphate + H+ + Undecaprenyl-diphospho-N-acetylmuramoyl-(N-acetylglucosamine)-L-alanyl-D-glutaminyl-meso-2,6-diaminopimeloyl-D-alanyl-D-alanine | cytosol | 6.3.1.2 | RSPH17025_RS06835 | -
UDP-N-acetyl-D-glucosamine:N-acetyl-alpha-D-muramyl(oyl-L-Ala-gamma-D-Glu-L-Lys-D-Ala-D-Ala)-diphosphoundecaprenol 4-beta-N-acetylglucosaminlytransferase | UDP-N-acetylglucosamine + MurAc(oyl-L-Ala-D-gamma-Glu-L-Lys-D-Ala-D-Ala)-diphospho- undecaprenol ⇌ UDP + Undecaprenyl-diphospho-N-acetylmuramoyl-(N-acetylglucosamine)-L-alanyl-gamma-D-glutamyl-L-lysyl-D-alanyl-D-alanine | cytosol | 2.4.1.227 | RSPH17025_RS03540 | -
Undecaprenyl-diphospho-N-acetylmuramoyl-(N-acetylglucosamine)-L-alanyl-gamma-D-glutamyl-L-lysyl-D-alanyl-D-alanine:ammonia ligase (ADP-forming) | ATP + NH3 + Undecaprenyl-diphospho-N-acetylmuramoyl-(N-acetylglucosamine)-L-alanyl-gamma-D-glutamyl-L-lysyl-D-alanyl-D-alanine → ADP + Phosphate + H+ + Undecaprenyl-diphospho-N-acetylmuramoyl-(N-acetylglucosamine)-L-alanyl-D-isoglutaminyl-L-lysyl-D-alanyl-D-alanine | cytosol | 6.3.5.- | RSPH17025_RS06835 | -